A KEGG organism pathway
Organism: Mycobacterium intracellulare subsp. intracellulare (Prokaryotes > Bacteria > Actinomycetota > Mycobacterium)
The steps and any description are KEGG's general ones. This genome's genes are matched to them by orthology.

Reactions
1-Hydroxymethylnaphthalene => 1-Naphthaldehyde. 1-Hydroxymethylnaphthalene + NAD+ <=> 1-Naphthaldehyde + NADH + H+ (R06917, EC 1.1.1.1). Catalysed by S-(hydroxymethyl)glutathione dehydrogenase / alcohol dehydrogenase: MIP_02946, MIP_01078; alcohol dehydrogenase, propanol-preferring: MIP_03973.
(2-Naphthyl)methanol => 2-Naphthaldehyde. (2-Naphthyl)methanol + NAD+ <=> 2-Naphthaldehyde + NADH + H+ (R06927, EC 1.1.1.1). Catalysed by S-(hydroxymethyl)glutathione dehydrogenase / alcohol dehydrogenase: MIP_02946, MIP_01078; alcohol dehydrogenase, propanol-preferring: MIP_03973.

The pathway described above: Naphthalene degradation - Mycobacterium intracellulare subsp. intracellulare
KEGG pathway mid00626
Class: Metabolism > Xenobiotics biodegradation and metabolism
